One subsystem of Lactobacillus nasuensis JCM 17158 (Tjmoutinho/Lactobacillus), a genome-scale metabolic model of Lacticaseibacillus nasuensis JCM 17158: 3 reactions.
The model file names no subsystems; reactions are grouped by the subsystem or pathway that their identifiers have in BiGG, VMH, KEGG or MetaCyc, so a group may be only a fragment of its pathway.

reaction | equation | compartment | EC | gene rule | PMID
rxn03012 | L-2-Amino-6-oxopimelate -> H2O + H+ + tetrahydrodipicolinate | cytosol | 3.5.99.- | - | -
UDP-N-acetylmuramoyl-L-alanyl-D-glutamate:(L)-meso-2,6-diaminoheptanedioate gamma-ligase (ADP-forming) | ATP + meso-2,6-Diaminopimelate + UDP-N-acetylmuramoyl-L-alanyl-D-glutamate -> ADP + Phosphate + H+ + UDP-N-acetylmuramoyl-L-alanyl-D-gamma-glutamyl-meso-2-6-diaminopimelate | cytosol | 6.3.2.13 | - | -
UDP-N-acetylmuramoyl-L-alanyl-D-glutamyl-meso-2,6-diaminoheptanedioate:D-alanyl-D-alanine ligase(ADP-forming) | ATP + Ala-Ala + UDP-N-acetylmuramoyl-L-alanyl-D-gamma-glutamyl-meso-2-6-diaminopimelate -> ADP + Phosphate + H+ + UDP-N-acetylmuramoyl-L-alanyl-D-glutamyl-6-carboxy-L-lysyl-D-alanyl- D-alanine | cytosol | 6.3.2.10, 6.3.2.15 | - | -

Subsystem: Lysine biosynthesis